Aminobenzoate degradation - Serratia sp. AS13
KEGG pathway sra00627
Organism: Serratia sp. AS13 (Prokaryotes > Bacteria > Enterobacteria > Serratia)
The steps and any description are KEGG's general ones. This genome's genes are matched to them by orthology.
Class: Metabolism > Xenobiotics biodegradation and metabolism

Reactions:
Benzoyl phosphate => Benzoate. Benzoyl phosphate + H2O <=> Benzoate + Orthophosphate (R01421, EC 3.6.1.7). Catalysed by acylphosphatase: SerAS13_1738.
(S)-4-Hydroxymandelate => 4-Hydroxyphenylglyoxylate. (S)-4-Hydroxymandelate + Acceptor <=> 4-Hydroxyphenylglyoxylate + Reduced acceptor (R04160, EC 1.1.99.31). Catalysed by (S)-mandelate dehydrogenase: SerAS13_2025.
4-Hydroxyphenylglyoxylate => 4-Hydroxybenzaldehyde. 4-Hydroxyphenylglyoxylate <=> 4-Hydroxybenzaldehyde + CO2 (R02672, EC 4.1.1.7). Catalysed by benzoylformate decarboxylase: SerAS13_4293.
(S)-Mandelate => alpha-Oxo-benzeneacetic acid. (S)-Mandelate + FMN <=> alpha-Oxo-benzeneacetic acid + Reduced FMN (R07664, EC 1.1.99.31). Catalysed by (S)-mandelate dehydrogenase: SerAS13_2025.
alpha-Oxo-benzeneacetic acid => Benzaldehyde. alpha-Oxo-benzeneacetic acid <=> Benzaldehyde + CO2 (R01764, EC 4.1.1.7). Catalysed by benzoylformate decarboxylase: SerAS13_4293.
Phenol => 4-Hydroxybenzoate. 4-Hydroxybenzoate <=> Phenol + CO2 (R01238, EC 4.1.1.61). Catalysed by flavin prenyltransferase: SerAS13_3527.
Crotonoyl-CoA => (S)-3-Hydroxybutanoyl-CoA. (S)-3-Hydroxybutanoyl-CoA <=> Crotonoyl-CoA + H2O (R03026, EC 4.2.1.17). Catalysed by enoyl-CoA hydratase: SerAS13_3151.
